# Benzoate degradation - Pantoea vagans FDAARGOS_160
KEGG pathway pagg00362
Organism: Pantoea vagans FDAARGOS_160 (Prokaryotes > Bacteria > Enterobacteria > Pantoea)
Projected from a reference pathway through KEGG orthologs, so not all of it need apply to this organism.
Class: Metabolism > Xenobiotics biodegradation and metabolism

[Reactions]
3-Oxoadipyl-CoA => Succinyl-CoA + Acetyl-CoA. Succinyl-CoA + Acetyl-CoA <=> CoA + 3-Oxoadipyl-CoA (R00829, EC 2.3.1.16). Catalysed by acetyl-CoA acyltransferase: AL522_05335, AL522_17770.
2-Carboxy-2,5-dihydro-5-oxofuran-2-acetate <=> 2-Oxo-2,3-dihydrofuran-5-acetate. 2-Carboxy-2,5-dihydro-5-oxofuran-2-acetate <=> 2-Oxo-2,3-dihydrofuran-5-acetate + CO2 (R03470, EC 4.1.1.44). Catalysed by 4-carboxymuconolactone decarboxylase: AL522_01090.
3-Hydroxypimeloyl-CoA => 3-Oxopimeloyl-CoA. 3-Hydroxypimeloyl-CoA + NAD+ <=> 3-Oxopimeloyl-CoA + NADH + H+ (R05305, EC 1.1.1.35). Catalysed by 3-hydroxyacyl-CoA dehydrogenase / enoyl-CoA hydratase / 3-hydroxybutyryl-CoA epimerase: AL522_17765; 3-hydroxyacyl-CoA dehydrogenase / enoyl-CoA hydratase / 3-hydroxybutyryl-CoA epimerase / enoyl-CoA isomerase: AL522_05340.
3-Oxopimeloyl-CoA => Glutaryl-CoA. 3-Oxopimeloyl-CoA + CoA <=> Glutaryl-CoA + Acetyl-CoA (R05586, EC 2.3.1.16). Catalysed by acetyl-CoA acyltransferase: AL522_05335, AL522_17770.
Crotonoyl-CoA => (S)-3-Hydroxybutanoyl-CoA. (S)-3-Hydroxybutanoyl-CoA <=> Crotonoyl-CoA + H2O (R03026, EC 4.2.1.17). Catalysed by 3-hydroxyacyl-CoA dehydrogenase / enoyl-CoA hydratase / 3-hydroxybutyryl-CoA epimerase: AL522_17765; 3-hydroxyacyl-CoA dehydrogenase / enoyl-CoA hydratase / 3-hydroxybutyryl-CoA epimerase / enoyl-CoA isomerase: AL522_05340.
Acetoacetyl-CoA => Acetyl-CoA. 2 Acetyl-CoA <=> CoA + Acetoacetyl-CoA (R00238, EC 2.3.1.16). Catalysed by acetyl-CoA acyltransferase: AL522_05335, AL522_17770.
